Threonine and Lysine Metabolism in an organism or community that the file does not name
Subsystem of MegaModel for ASV00239 from 2 GCFs (ModelSEED/ProjectNotebooks), a genome-scale metabolic model of an organism or community that the file does not name. It holds 7 reactions and 7 genes.
The model file names no subsystems; reactions are grouped by the subsystem or pathway that their identifiers have in BiGG, VMH, KEGG or MetaCyc, so a group may be only a fragment of its pathway.

1. diaminopimelate epimerase, EC 5.1.1.7
   LL-2,6-Diaminoheptanedioate <=> meso-2,6-Diaminoheptanedioate  (cytosol)
   Genes: ADH66_RS13230

2. diaminopimelate decarboxylase, EC 4.1.1.20
   meso-2,6-Diaminoheptanedioate + H+ => L-lysine + CO2  (cytosol)
   Genes: ADH66_RS09010

3. lysine decarboxylase, EC 4.1.1.18
   H+ + L-lysine => 1,5-Diaminopentane + CO2  (cytosol)
   Genes: ADH66_RS13965

4. homoserine dehydrogenase (NADPH), EC 1.1.1.3
   L-homoserine + NADP+ <=> L-Aspartate 4-semialdehyde + H+ + NADPH  (cytosol)
   Genes: ADH66_RS06375

5. aspartate-semialdehyde dehydrogenase, EC 1.2.1.11
   L-Aspartate 4-semialdehyde + NADP+ + phosphate <=> 4-Phospho-L-aspartate + H+ + NADPH  (cytosol)
   Genes: ADH66_RS10245

6. homoserine kinase, EC 2.7.1.39
   ATP + L-homoserine => O-phosphonato-L-homoserine(2-) + ADP + H+  (cytosol)
   Genes: ADH66_RS06380

7. Threonine Synthase, EC 4.2.3.1
   H2O + O-phosphonato-L-homoserine(2-) => phosphate + L-threonine  (cytosol)
   Genes: ADH66_RS09045

Genes: ADH66_RS10245, ADH66_RS09010, ADH66_RS13230, ADH66_RS06375, ADH66_RS06380, ADH66_RS13965, ADH66_RS09045